One subsystem of 2702.495 (emmamglass/bacterialvaginosis_interactions), a genome-scale metabolic model of Gardnerella vaginalis: 58 reactions.
The model file names no subsystems; reactions are grouped by the subsystem or pathway that their identifiers have in BiGG, VMH, KEGG or MetaCyc, so a group may be only a fragment of its pathway.

1. manganese transport in via proton symport, EC 2.A.55.-.-
   Mn2+ [extracellular] + H+ [extracellular] <=> Mn2+ [cytosol] + H+ [cytosol]

2. calcium transport in/out via proton antiporter, EC 2.A.19.-.-
   Ca2+ [extracellular] + H+ [extracellular] <=> Ca2+ [cytosol] + H+ [cytosol]

3. Co(III) Reductase: S. oneidensis
   methymenaquinol 7 [extracellular] + 2 Co3+ [extracellular] <=> methylmenaquinone 7 [cytosol] + 2 H+ [cytosol] + 2 Co2+ [cytosol]

4. Rxnbwi-115367.Ce
   Co2+ [extracellular] + H2O [extracellular] + ATP [cytosol] <=> ADP [cytosol] + Phosphate [cytosol] + H+ [cytosol] + Co2+ [cytosol]

5. Sulfite Reductase (methylmenaquinone)
   Sulfite [extracellular] + 3 methymenaquinol 7 [extracellular] <=> 3 H2O [cytosol] + H2S [cytosol] + 3 methylmenaquinone 7 [cytosol]

6. Fe (III) Reductase (methylmenaquinone 7: 2H per 2 e-)
   2 fe3 [extracellular] + methymenaquinol 7 [extracellular] <=> 2 H+ [cytosol] + 2 Fe2+ [cytosol] + methylmenaquinone 7 [cytosol]

7. Tetrathionate Reductase
   Tetrathionate [extracellular] + methymenaquinol 7 [extracellular] <=> 2 H2S2O3 [cytosol] + methylmenaquinone 7 [cytosol]

8. 3Mop Reversible Trasport
   3MOP [extracellular] <=> 3MOP [cytosol]

9. Dipeptide transport (ala-gln)
   L-ala-L-gln [extracellular] <=> L-ala-L-gln [cytosol]

10. L-cystine transport via ABC system, EC 3.A.1.3.-
   L-Cystine [extracellular] + H2O [extracellular] + ATP [cytosol] => L-Cystine [cytosol] + ADP [cytosol] + Phosphate [cytosol] + H+ [cytosol]

11. Oxaloacetate Decarboxylase (na pump)
   Oxaloacetate [extracellular] + H+ [extracellular] + 2 Na+ [extracellular] <=> CO2 [cytosol] + Pyruvate [cytosol] + 2 Na+ [cytosol]

12. LalaDgluMdapDala (pentapeptide) transport via diffusion (extracellular to periplasm)
   L-alanine-D-glutamate-meso-2,6-diaminoheptanedioate-D-alanine [extracellular] <=> L-alanine-D-glutamate-meso-2,6-diaminoheptanedioate-D-alanine [cytosol]

13. Dipeptide transport (ala-his)
   L-ala-L-his [extracellular] <=> L-ala-L-his [cytosol]

14. fatty acid peroxisomal transport via ABC system
   Tetradecenoyl-CoA [extracellular] + H2O [extracellular] + ATP [cytosol] <=> ADP [cytosol] + Phosphate [cytosol] + H+ [cytosol] + Tetradecenoyl-CoA [cytosol]

15. 3-Oxalomalate transport via proton symport
   3-Oxalomalate [extracellular] + 3 H+ [extracellular] <=> 3 H+ [cytosol] + 3-Oxalomalate [cytosol]

16. -
   Malonyl-CoA [extracellular] <=> Malonyl-CoA [cytosol]

17. 3-methyl-2-oxobutanoate transport, diffusion, mitochondrial
   3-Methyl-2-oxobutanoate [extracellular] <=> 3-Methyl-2-oxobutanoate [cytosol]

18. pantothenate mitochondrial transport
   Pantoate [extracellular] <=> Pantoate [cytosol]

19. Transport of dethiobiotin, mitochondrial
   Dethiobiotin [extracellular] <=> Dethiobiotin [cytosol]

20. farnesyl diphosphate transport (mitochondrial)
   Farnesyldiphosphate [extracellular] <=> Farnesyldiphosphate [cytosol]

21. Trans-Rxnbwi-115486.Ce.Maizeexp.D-Ala-D-Ala_D-Ala-D-Ala
   Ala-Ala [extracellular] <=> Ala-Ala [cytosol]

22. Dipeptide transport (met-ala)
   L-met-L-ala [extracellular] <=> L-met-L-ala [cytosol]

23. Fructoselysine transport via proton symport (periplasm)
   fructoselysine [extracellular] + H+ [extracellular] <=> fructoselysine [cytosol] + H+ [cytosol]

24. UDP-N-acetyl-D-glucosamine transport via diffusion (extracellular to periplasm)
   UDP-N-acetylglucosamine [extracellular] <=> UDP-N-acetylglucosamine [cytosol]

25. JM_Cre_733
   Citrate [extracellular] + Oxaloacetate [extracellular] + H+ [extracellular] <=> Oxaloacetate [cytosol] + H+ [cytosol] + Citrate [cytosol]

26. TRANS-RXN0-480.cp
   Selenocysteine [extracellular] <=> Selenocysteine [cytosol]

27. sulfate transport exchange via proton symport
   H+ [extracellular] + Sulfite [extracellular] <=> H+ [cytosol] + Sulfite [cytosol]

28. squalene endoplamic reticular transport
   Supraene [extracellular] <=> Supraene [cytosol]

29. fatty acid peroxisomal transport
   tetracosanoate [extracellular] <=> tetracosanoate [cytosol]

30. magnesium transport in/out via permease (no H+), EC 1.A.35.-.-
   Mg [extracellular] <=> Mg [cytosol]

31. TRANS-RXN0-479.cp
   Selenite [extracellular] + H2O [extracellular] + ATP [cytosol] <=> ADP [cytosol] + Phosphate [cytosol] + H+ [cytosol] + Selenite [cytosol]

32. 5-Methyltetrahydrofolate transport via diffusion
   5-Methyltetrahydrofolate [extracellular] <=> 5-Methyltetrahydrofolate [cytosol]

33. sphinganine 1-phosphate endoplasmic reticular transport
   Sphinganine 1-phosphate [extracellular] <=> Sphinganine 1-phosphate [cytosol]

34. Chloride/Proton Antiport
   2 Cl- [extracellular] + H+ [extracellular] <=> H+ [cytosol] + 2 Cl- [cytosol]

35. L-Prolinylglycine transport via diffusion (extracellular to periplasm)
   L-Prolinylglycine [extracellular] <=> L-Prolinylglycine [cytosol]

36. Intracellular_FADH2_transport
   FADH2 [extracellular] <=> FADH2 [cytosol]

37. Dipeptide transport (ala-leu)
   L-ala-L-leu [extracellular] <=> L-ala-L-leu [cytosol]

38. Mitochondrial thiamine pyrophosphate carrier 1
   TPP [extracellular] <=> TPP [cytosol]

39. dAMP transport via diffusion (extracellular to periplasm)
   dAMP [extracellular] <=> dAMP [cytosol]

40. all-trans-Octaprenyl diphosphate
   Farnesylfarnesylgeraniol [extracellular] <=> Farnesylfarnesylgeraniol [cytosol]

41. aspartate-glutamate peroxisomal shuttle
   L-Glutamate [extracellular] + L-Aspartate [extracellular] <=> L-Glutamate [cytosol] + L-Aspartate [cytosol]

42. -
   L-Glutamate [extracellular] + L-Proline [extracellular] <=> L-Glutamate [cytosol] + L-Proline [cytosol]

43. L-Lysine Transport Out Via Proton Antiport Reversible
   L-Lysine [extracellular] + H+ [extracellular] <=> L-Lysine [cytosol] + H+ [cytosol]

44. Cotransport of L-phenylalanine and H+
   2 L-Phenylalanine [extracellular] + 2 H+ [extracellular] <=> 2 L-Phenylalanine [cytosol] + 2 H+ [cytosol]

45. sodium independent glutamine/arginine exchange
   L-Arginine [extracellular] + L-Glutamine [extracellular] <=> L-Arginine [cytosol] + L-Glutamine [cytosol]

46. Cotransport of L-histidine and H+
   2 H+ [extracellular] + 2 L-Histidine [extracellular] <=> 2 H+ [cytosol] + 2 L-Histidine [cytosol]

47. Cotransport of L-glycine and H+
   2 Glycine [extracellular] + 2 H+ [extracellular] <=> 2 Glycine [cytosol] + 2 H+ [cytosol]

48. Cotransport of L-leucine and H+
   2 H+ [extracellular] + 2 L-Leucine [extracellular] <=> 2 H+ [cytosol] + 2 L-Leucine [cytosol]

49. Trans-Rxnbwi-115362.Ce.Maizeexp.Val_Val
   L-Valine [extracellular] <=> L-Valine [cytosol]

50. Cotransport of L-alanine and H+
   2 L-Alanine [extracellular] + 2 H+ [extracellular] <=> 2 L-Alanine [cytosol] + 2 H+ [cytosol]

51. L-tyrosine transport via diffusion (extracellular to periplasm)
   L-Tyrosine [extracellular] <=> L-Tyrosine [cytosol]

52. Trans-Rxnbwi-115637.Ce.Maizeexp.Thr_Thr
   H+ [extracellular] + L-Threonine [extracellular] <=> H+ [cytosol] + L-Threonine [cytosol]

53. Cotransport of L-methionine and H+
   2 L-Methionine [extracellular] + 2 H+ [extracellular] <=> 2 L-Methionine [cytosol] + 2 H+ [cytosol]

54. Nonpolar-Amino-Acid-Transporting Atpase, EC 3.6.3.22
   H2O [extracellular] + ATP [cytosol] + L-Tryptophan [extracellular] => ADP [cytosol] + Phosphate [cytosol] + L-Tryptophan [cytosol] + H+ [cytosol]

55. Trans-Rxnbwi-115637.Ce.Maizeexp.Asn_Asn
   H+ [extracellular] + L-Asparagine [extracellular] <=> H+ [cytosol] + L-Asparagine [cytosol]

56. Cotransport of L-cysteine and H+
   2 H+ [extracellular] + 2 L-Cysteine [extracellular] <=> 2 H+ [cytosol] + 2 L-Cysteine [cytosol]

57. Trans-Rxnbwi-115637.Ce.Maizeexp.Ile_Ile
   H+ [extracellular] + L-Isoleucine [extracellular] <=> H+ [cytosol] + L-Isoleucine [cytosol]

58. Cotransport of L-serine and H+
   2 L-Serine [extracellular] + 2 H+ [extracellular] <=> 2 L-Serine [cytosol] + 2 H+ [cytosol]

Subsystem: Transport